lane121s003972_shovill (franciscozorrilla/soil_auxo): 4 hydroxyphenylacetate catabolism
Organism: an organism or community that the file does not name
6 reactions and 2 genes.
The model file names no subsystems; reactions are grouped by the subsystem or pathway that their identifiers have in BiGG, VMH, KEGG or MetaCyc, so a group may be only a fragment of its pathway.

reaction | equation | compartment | EC | gene rule | PMID
4HOXPACMOF: 4 hydroxyphenylacetate 3 monooxygenase FADH2 | 4-Hydroxyphenylacetate + FADH2 + O2 → 3-4-Dihydroxyphenylacetate + FAD + H2O | cytosol | 1.14.14.9 | contig00002_30 | -
DHPDO: 3 4 dihydroxyphenylacetate 2 3 dioxygenase | 3-4-Dihydroxyphenylacetate + O2 → 2-Hydroxy-5-carboxymethylmuconate-Semialdehyde + H+ | cytosol | 1.13.11.15 | - | -
CMCMSAD: 4 carboxy 2 hydroxymuconate 6 semialdehyde dehydrogenase | 2-Hydroxy-5-carboxymethylmuconate-Semialdehyde + H2O + NAD+ → 5-Carboxymethyl-2-hydroxymuconate + 2 H+ + NADH | cytosol | 1.1.1.312, 1.2.1.60 | - | -
CMHMI: 5 carboxymethyl 2 hydroxymuconate delta isomerase | 5-Carboxymethyl-2-hydroxymuconate → 5-Carboxy-2-oxohept-3-enedioate | cytosol | 5.3.3.10 | - | -
OPTCCL: 5 carboxy 2 oxohept 3 enedioate decarboxylation | 5-Carboxy-2-oxohept-3-enedioate + H+ → 2-Hydroxyhepta-2-4-dienedioate + CO2 | cytosol | - | contig00005_205 | -
HPA3MO: 4 hydroxyphenylacetate 3 monooxygenase nadh | 4-Hydroxyphenylacetate + H+ + NADH + O2 → 3-4-Dihydroxyphenylacetate + H2O + NAD+ | cytosol | 1.14.14.9 | contig00002_30 | -